Metabolism of other amino acids in Homo sapiens
Subsystem of blankName (saracardoso/Metabolic_Models), a genome-scale metabolic model of Homo sapiens. It holds 12 reactions and 9 genes.

1. MAR07128, EC 2.7.7.4
   ATP + H+ + selenate -> adenylylselenate + PPi  (cytosol)
   Genes: PAPSS1 or PAPSS2 Closed in the default model.

2. MAR07129, EC 2.7.1.25
   adenylylselenate + ATP -> 3-phosphoadenylylselenate + ADP + H+  (cytosol)
   Genes: PAPSS1 or PAPSS2 Closed in the default model.

3. MAR07130
   3-phosphoadenylylselenate + NADPH -> H+ + NADP+ + PAP + selenite  (cytosol) Closed in the default model.

4. MAR07131, EC 1.8.1.9
   4 H+ + 3 NADPH + selenite -> 3 H2O + 3 NADP+ + selenide  (cytosol)
   Genes: TXNRD2 or TXNRD3 or TXNRD1 Closed in the default model.

5. MAR07133, EC 4.4.1.16
   alanine + H+ + pyridoxal-phosphate + selenide -> pyridoxine-phosphate + selenocysteine  (cytosol)
   Genes: SCLY Closed in the default model.

6. MAR07137, EC 4.4.1.1
   H2O + selenomethionine <-> 2-oxobutyrate + H+ + methaneselenol + NH3  (cytosol)
   Genes: CTH

7. MAR07140, EC 2.1.1.9
   H+ + SAH + se-methyl-L-selenocysteine -> SAM + selenocysteine  (cytosol) Closed in the default model.

8. MAR07141, EC 4.4.1.16
   H2O + se-methyl-L-selenocysteine -> H+ + methaneselenol + NH3 + pyruvate  (cytosol)
   Genes: SCLY Closed in the default model.

9. MAR07647, EC 1.4.3.3
   D-alanine + H2O + O2 -> H+ + H2O2 + NH3 + pyruvate  (peroxisome)
   Genes: DAO Closed in the default model.

10. MAR08689, EC 1.4.3.3
   D-arginine + H2O + O2 -> 5-guanidino-2-oxopentanoate + H+ + H2O2 + NH3  (peroxisome)
   Genes: DAO

11. MAR08690, EC 1.4.3.3
   D-ornithine + H2O + O2 -> 5-amino-2-oxopentanoic acid + H+ + H2O2 + NH3  (peroxisome)
   Genes: DAO

12. MAR13083
   H+ + hypotaurine + NADH + O2 -> H2O + NAD+ + taurine  (cytosol)
   Genes: FMO1
   Evidence: PMID 32156684 Closed in the default model.